L-idonate degradation in Variovorax paradoxus EPS
Subsystem of Variovorax_paradoxus_EPS_SEED_model (yw595/SEED), a genome-scale metabolic model of Variovorax paradoxus EPS. It holds 3 reactions and 2 genes.
The model file names no subsystems; reactions are grouped by the subsystem or pathway that their identifiers have in BiGG, VMH, KEGG or MetaCyc, so a group may be only a fragment of its pathway.

1. L-Idonate:NADP oxidoreductase, EC 1.1.1.128
   NADP + L-Idonate <=> NADPH + H+ + 5-Dehydrogluconate  (cytosol)
   Genes: peg.2323

2. L-Idonate:NAD oxidoreductase, EC 1.1.1.264
   NAD + L-Idonate <=> NADH + H+ + 5-Dehydrogluconate  (cytosol)
   Genes: peg.2323

3. D-Gluconate:NADP+ 5-oxidoreductase, EC 1.1.1.69
   NADP + GLCN <=> NADPH + H+ + 5-Dehydrogluconate  (cytosol)
   Genes: peg.2325